2702.104 (emmamglass/Gardnerella_Pangenome): Thiamine metabolism
Organism: Gardnerella vaginalis
9 reactions and 8 genes.
The model file names no subsystems; reactions are grouped by the subsystem or pathway that their identifiers have in BiGG, VMH, KEGG or MetaCyc, so a group may be only a fragment of its pathway.
Identifiers like gvg:HMPREF0421_20627 are KEGG genes, often of other species, which seem to stand in for this genome's matching genes.

- Toxopyrimidine -> AIR in the cytosol. rxn02485, encoded by gvg:HMPREF0421_20627.
- 4-Methyl-5--2-hydroxyethyl-thiazole + ATP <-> 4-Methyl-5--2-phosphoethyl-thiazole + ADP + H+ in the cytosol. Hydroxyethylthiazole Kinase (EC 2.7.1.50), encoded by gvh:HMPREF9231_0090 or gvg:HMPREF0421_20554.
- Toxopyrimidine + 4-Methyl-5--2-hydroxyethyl-thiazole -> H2O + Thiamin in the cytosol. Thiamin Hydrolase (EC 3.5.99.2), encoded by gvg:HMPREF0421_21010.
- Thiamin + ATP <-> TPP + AMP + H+ in the cytosol. Thiamine Pyrophosphokinase (EC 2.7.6.2), encoded by gvg:HMPREF0421_21167.
- H2O + TPP <-> Phosphate + H+ + Thiamine phosphate in the cytosol. Thiamin Diphosphate Phosphohydrolase (EC 3.6.1.15), encoded by psuu:Psuf_007680.
- Thiamine phosphate + H2O -> Phosphate + H+ + Thiamin in the cytosol. Rxnqt-4191.D (EC 3.1.3.-, 3.1.3.100, 3.1.3.2), encoded by psuu:Psuf_007680.
- ATP + Toxopyrimidine <-> ADP + H+ + 4-Amino-5-phosphomethyl-2-methylpyrimidine in the cytosol. Hydroxymethylpyrimidine Kinase (Phosphorylating) (EC 2.7.1.49), encoded by gvg:HMPREF0421_20209.
- 4-Amino-5-phosphomethyl-2-methylpyrimidine + ATP <-> 4-Amino-2-methyl-5-diphosphomethylpyrimidine + ADP in the cytosol. Hydroxymethylpyrimidine Phosphokinase (EC 2.7.4.7), encoded by gvg:HMPREF0421_20209.
- Glycine -> Iminoglycine + 2 H+ in the cytosol. glycine oxidase (EC 1.4.3.19), encoded by gvg:HMPREF0421_20253.

Genes: gvg:HMPREF0421_20627, gvh:HMPREF9231_0090, gvg:HMPREF0421_20554, gvg:HMPREF0421_21167, gvg:HMPREF0421_21010, gvg:HMPREF0421_20209, gvg:HMPREF0421_20253, psuu:Psuf_007680